One subsystem of SRR9220773.asm1 (Gibbons-Lab/2021_microbiome_course_data), a genome-scale metabolic model of an organism or community that the file does not name: 5 reactions and 4 genes.
The model file names no subsystems; reactions are grouped by the subsystem or pathway that their identifiers have in BiGG, VMH, KEGG or MetaCyc, so a group may be only a fragment of its pathway.

1. Arabinose reductase, EC 1.1.1.2, 1.1.1.21
   L-Arabinose + H+ + Nicotinamide adenine dinucleotide phosphate - reduced <-> L Arabinitol + Nicotinamide adenine dinucleotide phosphate  (cytosol)
   Genes: k141_15_77

2. Alpha N arabinofuranosidase
   Alpha L Arabinan + 3 H2O -> 3 L-Arabinose  (extracellular space)
   Genes: k141_20_594

3. Methyl cis aconitase
   2-Methylcitrate <-> Methylisocitrate  (cytosol)

4. Maltodextrin glucosidase  dextrin
   Dextrin + 2 H2O -> 2 D-Glucose  (cytosol)
   Genes: k141_9_5

5. Tartrate decarboxylase, EC 4.1.1.73
   H+ + L-tartrate -> CO2 + (R)-Glycerate  (cytosol)
   Genes: k141_15_148

Subsystem: Carbohydrates and related molecules